MetaCyc:trans, trans-farnesyl diphosphate biosynthesis in an organism or community that the file does not name
Subsystem of Model Exported from COBRA Toolbox (emilpaulitz/PCM), a genome-scale metabolic model of an organism or community that the file does not name. It holds 6 reactions and 5 genes.

reaction | equation | compartment | EC | gene rule | PMID
dimethylallyltranstransferase_d0 | [PR0101] Isopentenyl_diphosphate + Dimethylallyl_diphosphate -> Diphosphate, Pyrophosphate + Geranyl_diphosphate | chloroplast | 2.5.1.1 | - | -
(2E,6E)-farnesyl diphosphate synthase | [PR0101] Isopentenyl_diphosphate + Geranyl_diphosphate -> Diphosphate, Pyrophosphate + [PR010301] trans_trans-Farnesyl_diphosphate | chloroplast | 2.5.1.10 | ATAre_1_3G23470 | -
(2E,6E)-farnesyl diphosphate synthase | [PR0101] Isopentenyl_diphosphate + Geranyl_diphosphate -> Diphosphate, Pyrophosphate + [PR010301] trans_trans-Farnesyl_diphosphate | chloroplast | 2.5.1.10 | ATAre_1_3G23500 | -
(2E,6E)-farnesyl diphosphate synthase | [PR0101] Isopentenyl_diphosphate + Geranyl_diphosphate -> Diphosphate, Pyrophosphate + [PR010301] trans_trans-Farnesyl_diphosphate | chloroplast | 2.5.1.10 | ATAre_1_3G23520 | -
(2E,6E)-farnesyl diphosphate synthase | [PR0101] Isopentenyl_diphosphate + Geranyl_diphosphate -> Diphosphate, Pyrophosphate + [PR010301] trans_trans-Farnesyl_diphosphate | chloroplast | 2.5.1.10 | ATAre_1_3G37900 | -
(2E,6E)-farnesyl diphosphate synthase | [PR0101] Isopentenyl_diphosphate + Geranyl_diphosphate -> Diphosphate, Pyrophosphate + [PR010301] trans_trans-Farnesyl_diphosphate | chloroplast | 2.5.1.10 | ATAre_1_4G45000 | -